Methionine Metabolism in Escherichia coli str. K-12 substr. MG1655
Subsystem of eciML1515-isozyme (HanhanXioyoge/ECOMAP), a genome-scale metabolic model of Escherichia coli str. K-12 substr. MG1655. It holds 16 reactions and 10 genes.
The model file names no subsystems; reactions are grouped by the subsystem or pathway that their identifiers have in BiGG, VMH, KEGG or MetaCyc, so a group may be only a fragment of its pathway.

1. Homoserine O-succinyltransferase (HSST), EC 2.3.1.46
   L-Homoserine + Succinyl-CoA + 0.270266 prot_pool → Coenzyme A + O-Succinyl-L-homoserine  (cytosol)
   Genes: metA

2. O-succinylhomoserine lyase (L-cysteine) (SHSL1), EC 2.5.1.48
   L-Cysteine + O-Succinyl-L-homoserine + 1.42007 prot_pool → L-Cystathionine + H+ + Succinate  (cytosol)
   Genes: metB

3. S-adenosylhomocysteine nucleosidase (AHCYSNS), EC 3.2.2.9
   S-Adenosyl-L-homocysteine + H2O + 2.60192 prot_pool → Adenine + S-Ribosyl-L-homocysteine  (cytosol)
   Genes: mtn

4. S-ribosylhomocysteine cleavage enzyme (RHCCE), EC 4.4.1.21
   S-Ribosyl-L-homocysteine + 14.193 prot_pool → 4,5-dihydroxy-2,3-pentanedione + L-Homocysteine  (cytosol)
   Genes: luxS

5. Autoinducer-2 kinase (AI2K)
   ATP + 4,5-dihydroxy-2,3-pentanedione + 2.10325 prot_pool → ADP + (4S)-4-hydroxy-5-phosphonooxypentane-2,3-dione + H+  (cytosol)
   Genes: lsrK

6. Phospho-AI-2 isomerase (PAI2I)
   (4S)-4-hydroxy-5-phosphonooxypentane-2,3-dione + 0.091172 prot_pool → 3-hydroxy-5-phosphonooxypentane-2,4-dione  (cytosol)
   Genes: lsrG

7. 3-hydroxy-2,4-pentadione 5-phosphate thiolase (PAI2T)
   Coenzyme A + 3-hydroxy-5-phosphonooxypentane-2,4-dione + 0.653066 prot_pool → Acetyl-CoA + Dihydroxyacetone phosphate  (cytosol)
   Genes: lsrF

8. L-amino acid N-acyltransferase (METNA)
   Acetyl-CoA + L-Methionine + 0.0568219 prot_pool → N-Acetylmethionine + Coenzyme A + H+  (cytosol)
   Genes: mnaT

9. L-amino acid N-acyltransferase (reversible) (METNA_REV)
   N-Acetylmethionine + Coenzyme A + H+ + 0.0652426 prot_pool → Acetyl-CoA + L-Methionine  (cytosol)
   Genes: mnaT

10. Methionine adenosyltransferase (METAT), EC 2.5.1.6
   ATP + H2O + L-Methionine + 8.3228 prot_pool → S-Adenosyl-L-methionine + Phosphate + Diphosphate  (cytosol)
   Genes: metK

11. Homocysteine S-methyltransferase (HCYSMT), EC 2.1.1.10
   S-Adenosyl-L-methionine + L-Homocysteine + 24.432 prot_pool → S-Adenosyl-L-homocysteine + H+ + L-Methionine  (cytosol)
   Genes: mmuM

12. Methionine oxidation (spontaneous) (METOX1s)
   Hydrogen peroxide + L-Methionine → H2O + L-Methionine Sulfoxide  (cytosol)

13. Methionine oxidation 2 (spontaneous) (METOX2s)
   Hydrogen peroxide + L-Methionine → H2O + L-methionine-R-sulfoxide  (cytosol)

14. 4,5-dihydroxy-2,3-pentanedione cyclization (spontaneous) (DHPTDCs2)
   4,5-dihydroxy-2,3-pentanedione → (2R,4S)-2-methyl-2,4-dihydroxydihydrofuran-3-one  (cytosol)

15. (2R,4S)-2-methyl-2,3,3,4-tetrahydroxytetrahydrofuran synthesis (spontaneous) (MTHTHFSs)
   H2O + (2R,4S)-2-methyl-2,4-dihydroxydihydrofuran-3-one → (2R,4S)-2-methyl-2,3,3,4-tetrahydroxytetrahydrofuran  (cytosol)

16. Homocysteine Methyltransferase (HCYSMT2), EC 2.1.1.10
   L-Homocysteine + S-Methyl-L-methionine + 24.432 prot_pool → H+ + 2 L-Methionine  (cytosol)
   Genes: mmuM